Biosynthesis of secondary metabolites - Neophocaena asiaeorientalis asiaeorientalis (Yangtze finless porpoise) (part 3 of 3)
KEGG pathway nasi01110
Organism: Neophocaena asiaeorientalis asiaeorientalis (Yangtze finless porpoise) (Eukaryotes > Animals > Mammals > Artiodactyla)
Derived from the reference map by orthology, which does not show that the pathway is active here.

## Further reactions
  Glutaryl-CoA <=> Crotonoyl-CoA. Glutaryl-CoA + Electron-transferring flavoprotein <=> Crotonoyl-CoA + Reduced electron-transferring flavoprotein + CO2 (R02488, EC 1.3.8.6). Catalysed by glutaryl-CoA dehydrogenase: GCDH (112414722).
  L-2-Aminoadipate 6-semialdehyde <=> N6-(L-1,3-Dicarboxypropyl)-L-lysine. N6-(L-1,3-Dicarboxypropyl)-L-lysine + NAD+ + H2O <=> L-Glutamate + L-2-Aminoadipate 6-semialdehyde + NADH + H+ (R02313, EC 1.5.1.9). Catalysed by alpha-aminoadipic semialdehyde synthase: AASS (112408261).
  N6-(L-1,3-Dicarboxypropyl)-L-lysine <=> L-Lysine. N6-(L-1,3-Dicarboxypropyl)-L-lysine + NADP+ + H2O <=> L-Lysine + 2-Oxoglutarate + NADPH + H+ (R00716, EC 1.5.1.8). Catalysed by alpha-aminoadipic semialdehyde synthase: AASS.
  L-2-Aminoadipate <=> L-2-Aminoadipate 6-semialdehyde. L-2-Aminoadipate 6-semialdehyde + NAD+ + H2O <=> L-2-Aminoadipate + NADH + H+ (R03102, EC 1.2.1.31). Catalysed by aldehyde dehydrogenase family 7 member A1: ALDH7A1.
  L-2-Aminoadipate <=> L-2-Aminoadipate 6-semialdehyde. L-2-Aminoadipate 6-semialdehyde + NADP+ + H2O <=> L-2-Aminoadipate + NADPH + H+ (R03103, EC 1.2.1.31). Catalysed by aldehyde dehydrogenase family 7 member A1: ALDH7A1.
  Cephalosporin C <=> (7R)-7-(5-Carboxy-5-oxopentanoyl)aminocephalosporinate. Cephalosporin C + H2O + Oxygen <=> (7R)-7-(5-Carboxy-5-oxopentanoyl)aminocephalosporinate + Ammonia + Hydrogen peroxide (R07400, EC 1.4.3.3). Catalysed by D-amino-acid oxidase: DAO (112397383).
  S-Adenosyl-L-methionine <=> S-Adenosylmethioninamine. S-Adenosyl-L-methionine + H+ <=> S-Adenosylmethioninamine + CO2 (R00178, EC 4.1.1.50). Catalysed by S-adenosylmethionine decarboxylase: 112395931, AMD1 (112396958).
  L-Arginine <=> Urea + L-Ornithine. L-Arginine + H2O <=> L-Ornithine + Urea (R00551, EC 3.5.3.1). Catalysed by arginase: ARG2 (112401157), ARG1 (112409088).
  L-Arginine <=> L-Citrulline. 2 L-Arginine + 4 Oxygen + 3 NADPH + 3 H+ <=> 2 Nitric oxide + 2 L-Citrulline + 3 NADP+ + 4 H2O (R00557, EC 1.14.13.39). Catalysed by nitric-oxide synthase, brain: NOS1 (112408771); nitric-oxide synthase, inducible: NOS2 (112394495); nitric-oxide synthase, endothelial: NOS3 (112405905).
  L-Arginine <=> Agmatine. L-Arginine <=> Agmatine + CO2 (R00566, EC 4.1.1.19). Catalysed by arginine decarboxylase: AZIN2 (112413340).
  Propanoyl-CoA <=> (S)-Methylmalonyl-CoA. ATP + Propanoyl-CoA + HCO3- <=> ADP + Orthophosphate + (S)-Methylmalonyl-CoA (R01859, EC 6.4.1.3). Catalysed by propionyl-CoA carboxylase alpha subunit: PCCA (112396288); propionyl-CoA carboxylase beta subunit: PCCB (112400491).
  Isocitrate <=> 2-Oxoglutarate. Isocitrate + NAD+ <=> 2-Oxoglutarate + CO2 + NADH + H+ (R00709, EC 1.1.1.41). Catalysed by isocitrate dehydrogenase (NAD+): IDH3B (112398512), IDH3A (112405774), IDH3G (112406833), 112412850.
  Isocitrate <=> Oxalosuccinate. Isocitrate + NADP+ <=> Oxalosuccinate + NADPH + H+ (R01899, EC 1.1.1.42). Catalysed by isocitrate dehydrogenase: IDH1 (112395270), IDH2 (112414155).
  Oxalosuccinate <=> 2-Oxoglutarate. Oxalosuccinate <=> 2-Oxoglutarate + CO2 (R00268, EC 1.1.1.42). Catalysed by isocitrate dehydrogenase: IDH1, IDH2.
  (S)-Malate <=> Fumarate. (S)-Malate <=> Fumarate + H2O (R01082, EC 4.2.1.2). Catalysed by fumarate hydratase, class II: FH (112396687).
  D-Glucose 1-phosphate <=> alpha-D-Glucose 6-phosphate (R00959, EC 5.4.2.2). Catalysed by phosphoglucomutase: PGM1 (112412972); phosphoglucomutase / phosphopentomutase: PGM2 (112390636).
  alpha-D-Glucose 6-phosphate <=> beta-D-Glucose 6-phosphate (R02739, EC 5.3.1.9). Catalysed by glucose-6-phosphate isomerase: GPI (112392198).
  beta-D-Glucose 6-phosphate <=> D-Glucono-1,5-lactone 6-phosphate. beta-D-Glucose 6-phosphate + NADP+ <=> D-Glucono-1,5-lactone 6-phosphate + NADPH + H+ (R02736, EC 1.1.1.363, 1.1.1.49). Catalysed by glucose-6-phosphate 1-dehydrogenase: G6PD (112400452); hexose-6-phosphate dehydrogenase: H6PD (112402666).
  D-Glucono-1,5-lactone 6-phosphate <=> 6-Phospho-D-gluconate. D-Glucono-1,5-lactone 6-phosphate + H2O <=> 6-Phospho-D-gluconate (R02035, EC 3.1.1.31). Catalysed by 6-phosphogluconolactonase: PGLS (112414888); hexose-6-phosphate dehydrogenase: H6PD.
  6-Phospho-D-gluconate <=> D-Ribulose 5-phosphate. 6-Phospho-D-gluconate + NADP+ <=> D-Ribulose 5-phosphate + CO2 + NADPH + H+ (R01528, EC 1.1.1.44). Catalysed by 6-phosphogluconate dehydrogenase: PGD (112402669).
  6-Phospho-D-gluconate <=> D-Ribulose 5-phosphate. 6-Phospho-D-gluconate + NAD+ <=> D-Ribulose 5-phosphate + CO2 + NADH + H+ (R10221, EC 1.1.1.343). Catalysed by 6-phosphogluconate dehydrogenase: PGD.
  beta-D-Glucose 6-phosphate <=> D-Glucono-1,5-lactone 6-phosphate. beta-D-Glucose 6-phosphate + NAD+ <=> D-Glucono-1,5-lactone 6-phosphate + NADH + H+ (R10907, EC 1.1.1.363). Catalysed by glucose-6-phosphate 1-dehydrogenase: G6PD.
  alpha-D-Glucose 6-phosphate <=> beta-D-Fructose 6-phosphate (R02740, EC 5.3.1.9). Catalysed by glucose-6-phosphate isomerase: GPI.
  alpha-D-Glucose 6-phosphate <=> D-Fructose 6-phosphate (R13199, EC 5.3.1.9). Catalysed by glucose-6-phosphate isomerase: GPI.
  D-Glucose 1-phosphate <=> D-Glucose 6-phosphate (R08639, EC 5.4.2.2). Catalysed by phosphoglucomutase: PGM1.
  D-Glucose 6-phosphate <=> D-Glucose. ATP + D-Glucose <=> ADP + D-Glucose 6-phosphate (R00299, EC 2.7.1.1, 2.7.1.2). Catalysed by hexokinase: HK3 (112397869), HK2 (112403280), HK1 (112413526), HKDC1 (112413527); glucokinase: GCK (112401344).
  D-Glucono-1,5-lactone <=> D-Gluconic acid. D-Glucono-1,5-lactone + H2O <=> D-Gluconic acid (R01519, EC 3.1.1.17). Catalysed by gluconolactonase: RGN (112398811).
  D-Gluconic acid <=> 6-Phospho-D-gluconate. ATP + D-Gluconic acid <=> ADP + 6-Phospho-D-gluconate (R01737, EC 2.7.1.12). Catalysed by gluconokinase: IDNK (112405405).
  D-Glucose 6-phosphate <=> D-Glucose. D-Glucose 6-phosphate + H2O <=> D-Glucose + Orthophosphate (R00303, EC 3.1.3.9). Catalysed by glucose-6-phosphatase: G6PC1 (112400500), G6PC2 (112407380), G6PC3 (112410110).
  D-Glucose 6-phosphate <=> D-Fructose 6-phosphate (R00771, EC 5.3.1.9). Catalysed by glucose-6-phosphate isomerase: GPI.
  D-Glucose 6-phosphate <=> 1D-myo-Inositol 3-phosphate (R07324, EC 5.5.1.4). Catalysed by myo-inositol-1-phosphate synthase: ISYNA1 (112414736).
  1D-myo-Inositol 3-phosphate <=> myo-Inositol. 1D-myo-Inositol 3-phosphate + H2O <=> myo-Inositol + Orthophosphate (R01187, EC 3.1.3.25). Catalysed by myo-inositol-1(or 4)-monophosphatase: IMPA1 (112390609), IMPA2 (112412264).
  Starch <=> D-Glucose 1-phosphate. Starch + Orthophosphate <=> Amylose + D-Glucose 1-phosphate (R02111, EC 2.4.1.1). Catalysed by glycogen phosphorylase: PYGL (112392859), PYGM (112402391), PYGB (112404645); glycogen debranching enzyme: AGL (112403641).
  Starch <=> Maltose + Dextrin. Starch <=> Dextrin + Maltose (R02112, EC 3.2.1.1). Catalysed by alpha-amylase: AMY2A (112403635).
  Maltodextrin <=> Maltose. Maltodextrin + H2O <=> Maltose (R11262, EC 3.2.1.1). Catalysed by alpha-amylase: AMY2A.
  Succinate <=> Succinyl-CoA. GTP + Succinate + CoA <=> GDP + Orthophosphate + Succinyl-CoA (R00432, EC 6.2.1.4). Catalysed by succinyl-CoA synthetase alpha subunit: SUCLG1 (112399051); succinyl-CoA synthetase beta subunit: SUCLG2 (112400992), SUCLA2 (112406660).
  Succinate <=> Succinyl-CoA. ITP + Succinate + CoA <=> IDP + Orthophosphate + Succinyl-CoA (R00727, EC 6.2.1.4). Catalysed by succinyl-CoA synthetase alpha subunit: SUCLG1; succinyl-CoA synthetase beta subunit: SUCLG2, SUCLA2.
  Succinate <=> Fumarate. Quinone + Succinate <=> Hydroquinone + Fumarate (R02164, EC 1.3.5.1). Catalysed by succinate dehydrogenase (ubiquinone) flavoprotein subunit: SDHA (112390876); succinate dehydrogenase (ubiquinone) iron-sulfur subunit: SDHB (112402686); succinate dehydrogenase (ubiquinone) cytochrome b560 subunit: SDHC (112407909); succinate dehydrogenase (ubiquinone) membrane anchor subunit: SDHD (112405719).
  L-Threonine <=> Glycine. L-Threonine <=> Glycine + Acetaldehyde (R00751, EC 4.1.2.48). Catalysed by threonine aldolase: 112410451.
  L-Threonine <=> 2-Oxobutanoate. L-Threonine <=> 2-Oxobutanoate + Ammonia (R00996, EC 4.3.1.19). Catalysed by L-serine/L-threonine ammonia-lyase: SDSL, SDS.
  Fe-coproporphyrin III <=> Coproporphyrin III. Fe-coproporphyrin III + 2 H+ <=> Coproporphyrin III + Fe2+ (R11329, EC 4.99.1.9). Catalysed by protoporphyrin/coproporphyrin ferrochelatase: FECH.
  Aminofructose 6-phosphate <=> Iminoerythrose 4-phosphate. Aminofructose 6-phosphate + D-Ribose 5-phosphate <=> Iminoerythrose 4-phosphate + Sedoheptulose 7-phosphate (R06590, EC 2.2.1.1). Catalysed by transketolase: TKTL2, TKTL1, TKT.
  Cadaverine <=> 5-Aminopentanal. Cadaverine + H2O + Oxygen <=> 5-Aminopentanal + Ammonia + Hydrogen peroxide (R06740, EC 1.4.3.21). Catalysed by primary-amine oxidase: AOC2, 112398893.
  AMP <=> ADP. ADP + H2O <=> AMP + Orthophosphate (R00122, EC 3.6.1.5). Catalysed by apyrase: ENTPD1, ENTPD3, ENTPD8.
  AMP <=> ADP. ATP + AMP <=> 2 ADP (R00127, EC 2.7.4.3). Catalysed by adenylate kinase: AK5 (112392735), 112400307, AK7 (112409329), AK1 (112411413), AK8 (112411475), AK4 (112412966), AK2 (112413339); adenylate kinase: AK6 (112407046); adenylate/nucleoside-diphosphate kinase: AK9.
  AMP <=> IMP. AMP + H2O <=> IMP + Ammonia (R00181, EC 3.5.4.6). Catalysed by AMP deaminase: AMPD2 (112397802), AMPD3 (112407601), AMPD1 (112413033).
  IMP <=> 1-(5'-Phosphoribosyl)-5-formamido-4-imidazolecarboxamide. IMP + H2O <=> 1-(5'-Phosphoribosyl)-5-formamido-4-imidazolecarboxamide (R01127, EC 3.5.4.10). Catalysed by phosphoribosylaminoimidazolecarboxamide formyltransferase / IMP cyclohydrolase: ATIC (112411929).
  IMP <=> Xanthosine 5'-phosphate. IMP + NAD+ + H2O <=> Xanthosine 5'-phosphate + NADH + H+ (R01130, EC 1.1.1.205). Catalysed by IMP dehydrogenase: 112393216, IMPDH2 (112394688), IMPDH1 (112411862).
  Xanthosine 5'-phosphate <=> Xanthine. Xanthosine 5'-phosphate + Diphosphate <=> Xanthine + 5-Phospho-alpha-D-ribose 1-diphosphate (R02142, EC 2.4.2.8). Catalysed by hypoxanthine phosphoribosyltransferase: 112399556, HPRT1 (112400697), 112408243.
  Xanthosine 5'-phosphate <=> Xanthosine. Xanthosine 5'-phosphate + H2O <=> Xanthosine + Orthophosphate (R02719, EC 3.1.3.5). Catalysed by 5'-nucleotidase: NT5C2 (112392976), NT5C1A (112395506), NT5DC4 (112399006), NT5C1B (112401516), NT5M (112405400), NT5C (112410515); 5'-nucleotidase: NT5E (112392161).
  Xanthosine <=> Xanthine. Xanthosine + Orthophosphate <=> Xanthine + alpha-D-Ribose 1-phosphate (R02297, EC 2.4.2.1). Catalysed by purine-nucleoside phosphorylase: PNP (112410603).
  AMP <=> ADP. Nucleoside triphosphate + AMP <=> NDP + ADP (R00333, EC 2.7.4.10). Catalysed by nucleoside-triphosphate--adenylate kinase: AK3 (112392483).
  L-Asparagine <=> L-Aspartate. L-Asparagine + H2O <=> L-Aspartate + Ammonia (R00485, EC 3.5.1.1). Catalysed by L-asparaginase / beta-aspartyl-peptidase: ASRGL1 (112402246).
  Sulfate <=> Adenylyl sulfate. ATP + Sulfate <=> Diphosphate + Adenylyl sulfate (R00529, EC 2.7.7.4). Catalysed by 3'-phosphoadenosine 5'-phosphosulfate synthase: PAPSS2 (112399569), 112404053.
  L-Asparagine <=> L-Aspartate. ATP + L-Aspartate + L-Glutamine + H2O <=> AMP + Diphosphate + L-Asparagine + L-Glutamate (R00578, EC 6.3.5.4). Catalysed by asparagine synthase (glutamine-hydrolysing): ASNS (112414563).
  N-Acetylornithine <=> L-Ornithine. N-Acetylornithine + H2O <=> Acetate + L-Ornithine (R00669, EC 3.5.1.14). Catalysed by aminoacylase: ACY1 (112400560).
  (S)-Lactate <=> Pyruvate. (S)-Lactate + NAD+ <=> Pyruvate + NADH + H+ (R00703, EC 1.1.1.27). Catalysed by L-lactate dehydrogenase: LDHB (112391777), 112401637, LDHAL6B (112410744), 112412913.
  Ethanol <=> Acetaldehyde. Ethanol + NADP+ <=> Acetaldehyde + NADPH + H+ (R00746, EC 1.1.1.2). Catalysed by alcohol dehydrogenase (NADP+): AKR1A1 (112400437).
  Ethanol <=> Acetaldehyde. Ethanol + NAD+ <=> Acetaldehyde + NADH + H+ (R00754, EC 1.1.1.1). Catalysed by S-(hydroxymethyl)glutathione dehydrogenase / alcohol dehydrogenase: 112393724, 112406290; alcohol dehydrogenase 1/7: 112393737, ADH7 (112393753).
  5-Phosphoribosylamine <=> 5-Phospho-alpha-D-ribose 1-diphosphate. 5-Phosphoribosylamine + Diphosphate + L-Glutamate <=> L-Glutamine + 5-Phospho-alpha-D-ribose 1-diphosphate + H2O (R01072, EC 2.4.2.14). Catalysed by amidophosphoribosyltransferase: PPAT (112400790), 112412990.
  L-Leucine <=> 4-Methyl-2-oxopentanoate. L-Leucine + 2-Oxoglutarate <=> 4-Methyl-2-oxopentanoate + L-Glutamate (R01090, EC 2.6.1.42). Catalysed by branched-chain amino acid aminotransferase: BCAT1, BCAT2.
  Butanoyl-CoA <=> Crotonoyl-CoA. Butanoyl-CoA + FAD <=> FADH2 + Crotonoyl-CoA (R01175, EC 1.3.3.6, 1.3.8.1, 1.3.8.7). Catalysed by acyl-CoA oxidase: ACOX3, ACOX1; butyryl-CoA dehydrogenase: ACADS (112397369); acyl-CoA dehydrogenase: ACADM (112392778); short-chain 2-methylacyl-CoA dehydrogenase: ACADSB (112415797).
  alpha-D-Glucose <=> beta-D-Glucose (R01602, EC 5.1.3.3). Catalysed by aldose 1-epimerase: GALM (112405206).
  beta-D-Glucose <=> beta-D-Glucose 6-phosphate. ATP + beta-D-Glucose <=> ADP + beta-D-Glucose 6-phosphate (R01600, EC 2.7.1.1, 2.7.1.2). Catalysed by hexokinase: HK3, HK2, HK1, HKDC1; glucokinase: GCK.
  beta-D-Glucose <=> beta-D-Glucose 6-phosphate. beta-D-Glucose + ADP <=> beta-D-Glucose 6-phosphate + AMP (R09086, EC 2.7.1.147). Catalysed by ADP-dependent glucokinase: ADPGK (112410918).
  alpha-D-Glucose <=> alpha-D-Glucose 6-phosphate. ATP + alpha-D-Glucose <=> ADP + alpha-D-Glucose 6-phosphate (R01786, EC 2.7.1.1, 2.7.1.2). Catalysed by hexokinase: HK3, HK2, HK1, HKDC1; glucokinase: GCK.
  (S)-3-Hydroxybutanoyl-CoA <=> Acetoacetyl-CoA. (S)-3-Hydroxybutanoyl-CoA + NAD+ <=> Acetoacetyl-CoA + NADH + H+ (R01975, EC 1.1.1.35). Catalysed by 3-hydroxyacyl-CoA dehydrogenase: HADH (112397687); enoyl-CoA hydratase / 3-hydroxyacyl-CoA dehydrogenase / 3,2-trans-enoyl-CoA isomerase: EHHADH (112415146).
  2-Hexaprenyl-3-methyl-5-hydroxy-6-methoxy-1,4-benzoquinone <=> Ubiquinone-6. 2-Hexaprenyl-3-methyl-5-hydroxy-6-methoxy-1,4-benzoquinone + S-Adenosyl-L-methionine <=> Ubiquinone-6 + S-Adenosyl-L-homocysteine (R02175, EC 2.1.1.64). Catalysed by polyprenyldihydroxybenzoate methyltransferase / 3-demethylubiquinol 3-O-methyltransferase: COQ3.
  Bilirubin <=> Bilirubin beta-diglucuronide. 2 UDP-glucuronate + Bilirubin <=> 2 UDP + Bilirubin beta-diglucuronide (R02389, EC 2.4.1.17). Catalysed by glucuronosyltransferase: 112397401, 112397404, 112397411, 112404710.
  Bilirubin beta-diglucuronide <=> D-Urobilinogen. Bilirubin beta-diglucuronide + 2 H2O + 3 Reduced acceptor <=> D-Urobilinogen + 2 D-Glucuronate + 3 Acceptor (R04979, EC 3.2.1.31). Catalysed by beta-glucuronidase: GUSB (112399203).
  Bilirubin <=> Biliverdin. Bilirubin + NAD+ <=> Biliverdin + NADH + H+ (R02391, EC 1.3.1.24). Catalysed by biliverdin reductase: BLVRA (112400705); biliverdin reductase / flavin reductase: BLVRB (112415632).
  Bilirubin <=> Biliverdin. Bilirubin + NADP+ <=> Biliverdin + NADPH + H+ (R02393, EC 1.3.1.24). Catalysed by biliverdin reductase: BLVRA; biliverdin reductase / flavin reductase: BLVRB.
  Long-chain acyl-CoA <=> Long-chain fatty acid. Long-chain acyl-CoA + H2O <=> Long-chain fatty acid + CoA (R09450, EC 3.1.2.2). Catalysed by acyl-coenzyme A thioesterase 1/2/4: ACOT4 (112394893); acyl-coenzyme A thioesterase THEM4: THEM4 (112411659); acyl-coenzyme A thioesterase 7: ACOT7 (112406999); acyl-coenzyme A thioesterase THEM5: THEM5 (112411640).
  Long-chain acyl-CoA <=> Long-chain alcohol. Long-chain acyl-CoA + 2 NADPH + 2 H+ <=> Long-chain alcohol + 2 NADP+ + CoA (R10104, EC 1.2.1.84). Catalysed by alcohol-forming fatty acyl-CoA reductase: FAR2 (112391943), FAR1 (112407640).
  (S)-3-Hydroxybutanoyl-CoA <=> Crotonoyl-CoA. (S)-3-Hydroxybutanoyl-CoA <=> Crotonoyl-CoA + H2O (R03026, EC 4.2.1.17). Catalysed by enoyl-CoA hydratase: ECHS1 (112411182); enoyl-CoA hydratase / 3-hydroxyacyl-CoA dehydrogenase / 3,2-trans-enoyl-CoA isomerase: EHHADH; enoyl-CoA hydratase / long-chain 3-hydroxyacyl-CoA dehydrogenase: HADHA (112412806).
  (S)-2-Methylbutanoyl-CoA <=> 2-Methylbut-2-enoyl-CoA. (S)-2-Methylbutanoyl-CoA + Acceptor <=> 2-Methylbut-2-enoyl-CoA + Reduced acceptor (R03172, EC 1.3.8.1, 1.3.8.5, 1.3.8.7). Catalysed by butyryl-CoA dehydrogenase: ACADS; acyl-CoA dehydrogenase: ACADM; short-chain 2-methylacyl-CoA dehydrogenase: ACADSB.
  Links (S)-2-Methylbutanoyl-CoA and CoA. (S)-2-Methylbutanoyl-CoA + Enzyme N6-(dihydrolipoyl)lysine <=> CoA + [Dihydrolipoyllysine-residue (2-methylpropanoyl)transferase] S-(2-methylbutanoyl)dihydrolipoyllysine (R03174, EC 2.3.1.168). Catalysed by 2-oxoisovalerate dehydrogenase E2 component (dihydrolipoyl transacylase): DBT (112403657).
  Lathosterol <=> 5alpha-Cholest-8-en-3beta-ol (R03353, EC 5.3.3.5). Catalysed by cholestenol Delta-isomerase: EBP.
  Calcidiol <=> Vitamin D3. Calcidiol + [Oxidized NADPH---hemoprotein reductase] + H2O <=> Vitamin D3 + [Reduced NADPH---hemoprotein reductase] + Oxygen (R03611, EC 1.14.14.24). Catalysed by vitamin D 25-hydroxylase: CYP2R1 (112407660).
  5-Phosphoribosylamine <=> 5'-Phosphoribosylglycinamide. ATP + 5-Phosphoribosylamine + Glycine <=> ADP + Orthophosphate + 5'-Phosphoribosylglycinamide (R04144, EC 6.3.4.13). Catalysed by phosphoribosylamine--glycine ligase / phosphoribosylglycinamide formyltransferase / phosphoribosylformylglycinamidine cyclo-ligase: GART (112408602).
  5'-Phosphoribosylglycinamide <=> 5'-Phosphoribosyl-N-formylglycinamide. 10-Formyltetrahydrofolate + 5'-Phosphoribosylglycinamide <=> Tetrahydrofolate + 5'-Phosphoribosyl-N-formylglycinamide (R04325, EC 2.1.2.2). Catalysed by phosphoribosylamine--glycine ligase / phosphoribosylglycinamide formyltransferase / phosphoribosylformylglycinamidine cyclo-ligase: GART.
  5'-Phosphoribosyl-N-formylglycinamide <=> 2-(Formamido)-N1-(5'-phosphoribosyl)acetamidine. ATP + 5'-Phosphoribosyl-N-formylglycinamide + L-Glutamine + H2O <=> ADP + Orthophosphate + 2-(Formamido)-N1-(5'-phosphoribosyl)acetamidine + L-Glutamate (R04463, EC 6.3.5.3). Catalysed by phosphoribosylformylglycinamidine synthase: PFAS (112401926).
  2-(Formamido)-N1-(5'-phosphoribosyl)acetamidine <=> Aminoimidazole ribotide. ATP + 2-(Formamido)-N1-(5'-phosphoribosyl)acetamidine <=> ADP + Orthophosphate + Aminoimidazole ribotide (R04208, EC 6.3.3.1). Catalysed by phosphoribosylamine--glycine ligase / phosphoribosylglycinamide formyltransferase / phosphoribosylformylglycinamidine cyclo-ligase: GART.
  1-(5-Phospho-D-ribosyl)-5-amino-4-imidazolecarboxylate <=> Aminoimidazole ribotide. 1-(5-Phospho-D-ribosyl)-5-amino-4-imidazolecarboxylate <=> Aminoimidazole ribotide + CO2 (R04209, EC 4.1.1.21). Catalysed by phosphoribosylaminoimidazole carboxylase / phosphoribosylaminoimidazole-succinocarboxamide synthase: PAICS (112400791).
  1-(5-Phospho-D-ribosyl)-5-amino-4-imidazolecarboxylate <=> 1-(5'-Phosphoribosyl)-5-amino-4-(N-succinocarboxamide)-imidazole. ATP + 1-(5-Phospho-D-ribosyl)-5-amino-4-imidazolecarboxylate + L-Aspartate <=> ADP + Orthophosphate + 1-(5'-Phosphoribosyl)-5-amino-4-(N-succinocarboxamide)-imidazole (R04591, EC 6.3.2.6). Catalysed by phosphoribosylaminoimidazole carboxylase / phosphoribosylaminoimidazole-succinocarboxamide synthase: PAICS.
  1-(5'-Phosphoribosyl)-5-amino-4-(N-succinocarboxamide)-imidazole <=> 1-(5'-Phosphoribosyl)-5-amino-4-imidazolecarboxamide. 1-(5'-Phosphoribosyl)-5-amino-4-(N-succinocarboxamide)-imidazole <=> Fumarate + 1-(5'-Phosphoribosyl)-5-amino-4-imidazolecarboxamide (R04559, EC 4.3.2.2). Catalysed by adenylosuccinate lyase: ADSL (112394687).
  1-(5'-Phosphoribosyl)-5-amino-4-imidazolecarboxamide <=> 1-(5'-Phosphoribosyl)-5-formamido-4-imidazolecarboxamide. 10-Formyltetrahydrofolate + 1-(5'-Phosphoribosyl)-5-amino-4-imidazolecarboxamide <=> Tetrahydrofolate + 1-(5'-Phosphoribosyl)-5-formamido-4-imidazolecarboxamide (R04560, EC 2.1.2.3). Catalysed by phosphoribosylaminoimidazolecarboxamide formyltransferase / IMP cyclohydrolase: ATIC.
  (2S,3S)-3-Hydroxy-2-methylbutanoyl-CoA <=> 2-Methylacetoacetyl-CoA. (2S,3S)-3-Hydroxy-2-methylbutanoyl-CoA + NAD+ <=> 2-Methylacetoacetyl-CoA + NADH + H+ (R04203, EC 1.1.1.178, 1.1.1.35). Catalysed by 3-hydroxyacyl-CoA dehydrogenase: HADH; enoyl-CoA hydratase / 3-hydroxyacyl-CoA dehydrogenase / 3,2-trans-enoyl-CoA isomerase: EHHADH; 3-hydroxyacyl-CoA dehydrogenase / 3-hydroxy-2-methylbutyryl-CoA dehydrogenase: HSD17B10 (112408416).
  (2S,3S)-3-Hydroxy-2-methylbutanoyl-CoA <=> 2-Methylbut-2-enoyl-CoA. (2S,3S)-3-Hydroxy-2-methylbutanoyl-CoA <=> 2-Methylbut-2-enoyl-CoA + H2O (R04204, EC 4.2.1.17). Catalysed by enoyl-CoA hydratase: ECHS1; enoyl-CoA hydratase / 3-hydroxyacyl-CoA dehydrogenase / 3,2-trans-enoyl-CoA isomerase: EHHADH; enoyl-CoA hydratase / long-chain 3-hydroxyacyl-CoA dehydrogenase: HADHA.
  Lathosterol <=> 7-Dehydrocholesterol. Lathosterol + 2 Ferrocytochrome b5 + Oxygen + 2 H+ <=> 7-Dehydrocholesterol + 2 Ferricytochrome b5 + 2 H2O (R07215, EC 1.14.19.20). Catalysed by Delta7-sterol 5-desaturase: SC5D.
  1,7-Dimethylxanthine <=> Caffeine. Caffeine + NADPH + Oxygen + H+ <=> 1,7-Dimethylxanthine + NADP+ + Formaldehyde + H2O (R07939, EC 1.14.14.1). Catalysed by cytochrome P450 family 1 subfamily A2: 112410949.
  1,7-Dimethylxanthine <=> 5-Acetylamino-6-formylamino-3-methyluracil (R07940, EC 2.3.1.5). Catalysed by arylamine N-acetyltransferase: 112408499.
  1,7-Dimethylxanthine <=> 1,7-Dimethyluric acid. 1,7-Dimethylxanthine + Oxygen + H2O <=> 1,7-Dimethyluric acid + Hydrogen peroxide (R07977, EC 1.17.3.2). Catalysed by xanthine dehydrogenase/oxidase: XDH (112390560).
  alpha-D-Glucose <=> alpha-D-Glucose 6-phosphate. alpha-D-Glucose + ADP <=> alpha-D-Glucose 6-phosphate + AMP (R09085, EC 2.7.1.147). Catalysed by ADP-dependent glucokinase: ADPGK.
  Very-long-chain (3R)-3-hydroxyacyl-CoA <=> Very-long-chain 3-oxoacyl-CoA. Very-long-chain (3R)-3-hydroxyacyl-CoA + NADP+ <=> Very-long-chain 3-oxoacyl-CoA + NADPH + H+ (R10826, EC 1.1.1.330). Catalysed by 17beta-estradiol 17-dehydrogenase / very-long-chain 3-oxoacyl-CoA reductase: HSD17B12 (112402034), 112415346.
  Very-long-chain (3R)-3-hydroxyacyl-CoA <=> Very-long-chain trans-2,3-dehydroacyl-CoA. Very-long-chain (3R)-3-hydroxyacyl-CoA <=> Very-long-chain trans-2,3-dehydroacyl-CoA + H2O (R10827, EC 4.2.1.134). Catalysed by very-long-chain (3R)-3-hydroxyacyl-CoA dehydratase: HACD3 (112393169), HACD1 (112402900), HACD4 (112407028), HACD2 (112407283).
  Very-long-chain trans-2,3-dehydroacyl-CoA <=> Very-long-chain acyl-CoA. Very-long-chain acyl-CoA + NADP+ <=> Very-long-chain trans-2,3-dehydroacyl-CoA + NADPH + H+ (R10828, EC 1.3.1.93). Catalysed by very-long-chain enoyl-CoA reductase: TECR (112414813).
  UDP-glucose <=> D-Glucose 1-phosphate. UDP-glucose + H2O <=> UMP + D-Glucose 1-phosphate (R00287, EC 3.6.1.9). Catalysed by ectonucleotide pyrophosphatase/phosphodiesterase family member 1/3: ENPP1 (112409096), ENPP3 (112409136).
  UDP-glucose <=> D-Glucose 1-phosphate. UTP + D-Glucose 1-phosphate <=> Diphosphate + UDP-glucose (R00289, EC 2.7.7.9). Catalysed by UTP--glucose-1-phosphate uridylyltransferase: UGP2 (112404891).
  UDP-glucose <=> Amylose. UDP-glucose + Amylose <=> UDP + Amylose (R00292, EC 2.4.1.11). Catalysed by glycogen synthase: GYS2 (112391784), GYS1 (112415516); glycogenin: GYG2 (112407114), GYG1 (112415920).
  D-Fructose <=> D-Fructose 6-phosphate. ATP + D-Fructose <=> ADP + D-Fructose 6-phosphate (R00760, EC 2.7.1.1). Catalysed by hexokinase: HK3, HK2, HK1, HKDC1.
  Sucrose <=> D-Fructose. Sucrose + H2O <=> D-Fructose + D-Glucose (R00801, EC 3.2.1.10, 3.2.1.20, 3.2.1.48). Catalysed by sucrase-isomaltase: SI (112412120); maltase-glucoamylase: MGAM (112408430); lysosomal alpha-glucosidase: GAA (112410366); neutral alpha-glucosidase C: GANC (112391239).
  (S)-3-Methyl-2-oxopentanoic acid + Enzyme N6-(lipoyl)lysine <=> [Dihydrolipoyllysine-residue (2-methylpropanoyl)transferase] S-(2-methylbutanoyl)dihydrolipoyllysine + CO2 (R04225, EC 1.2.4.4). Catalysed by 2-oxoisovalerate dehydrogenase E1 component subunit alpha: BCKDHA (112415404); 2-oxoisovalerate dehydrogenase E1 component subunit beta: BCKDHB (112407970).
  Episterol + 2 Ferrocytochrome b5 + Oxygen + 2 H+ <=> 5,7,24(28)-Ergostatrienol + 2 Ferricytochrome b5 + 2 H2O (R07505). Catalysed by Delta7-sterol 5-desaturase: SC5D.
  Enzyme N6-(dihydrolipoyl)lysine + NAD+ <=> Enzyme N6-(lipoyl)lysine + NADH + H+ (R07618, EC 1.8.1.4). Catalysed by dihydrolipoyl dehydrogenase: DLD.

## Other genes on the map
  PDHX (112404576): dihydrolipoamide dehydrogenase-binding protein of pyruvate dehydrogenase complex [K13997]
  BPNT2 (112398173): Golgi-resident PAP phosphatase [K15759; EC 3.1.3.7]

## Modules complete in this genome
  C10-C20 isoprenoid biosynthesis, non-plant eukaryotes (M00367)
  Heme biosynthesis, animals and fungi, glycine => heme (M00868)
